AGORA2 Ruminococcaceae nov ERR1022299: Cell wall biosynthesis
Organism: Ruminococcaceae nov ERR1022299
39 reactions and 18 genes.

- N-Acetyl-beta-D-mannosaminyl-1,4-N-acetyl-D- glucosaminyldiphosphoundecaprenol + 45 CDPglycerol <-> 45 CMP + 45 proton + Prenol-45n teichoic acid in the cytosol. CDP-glycerol polyglycerophosphate glycerophosphotransferase, encoded by ERR1022299.contigs.RAST.CDS.617 and unknown gene.
- 45 D-alanine + 45 ATP + Prenol-45n teichoic acid -> 45 AMP + 45 Water + 45 Diphosphate + Prenol-45n teichoic acid-alanine substituted in the cytosol. D-alanine-polyphosphoribitol ligase, no gene assigned.
- Peptidoglycan polymer (n-1 subunits) + Prenol-45n teichoic acid-alanine substituted <-> glycerol teichoic acid (n=45), linked, D-ala substituted + Undecaprenyl phosphate in the cytosol. Teichoic acid D-alanine substituted export, no gene assigned.
- UDP-N-acetyl-alpha-D-glucosamine(2-) + Undecaprenyl phosphate -> UMP + Undecaprenyl diphospho N-acetyl-glucosamine in the cytosol. UDP-N-acetylglucosamine:undecaprenylphosphate N-acetylglucosamine -1-phosphate transferase (EC 2.7.8.33), no gene assigned.
- Water + 30 UDP-N-acetyl-D-galactosamine(2-) + 30 UDPglucose <-> minor teichoic acid (acetylgalactosamine glucose phosphate, n=30) + 30 UDP + 30 UMP in the cytosol. Minor teichoic acid synthesis (n=30), no gene assigned.
- UDP-N-acetylmuramoyl-L-alanyl-gamma-D-glutamyl-L-lysyl-D-alanyl-D-alanine + Undecaprenyl phosphate -> Undecaprenyl-diphospho-N-acetylmuramoyl-L-alanyl-gamma-D-glutamyl-L-lysyl-D-alanyl-D-alanine + UMP in the cytosol. phospho-N-acetylmuramoyl-pentapeptide-transferase (gamma-glutamate) (EC 2.7.8.13), encoded by ERR1022299.contigs.RAST.CDS.2172.
- Undecaprenyl-diphospho-N-acetylmuramoyl-L-alanyl-gamma-D-glutamyl-L-lysyl-D-alanyl-D-alanine + UDP-N-acetyl-alpha-D-glucosamine(2-) -> proton + Undecaprenyl-diphospho-N-acetylmuramoyl-(N-acetylglucosamine)-L-alanyl-gamma-D-glutamyl-L-lysyl-D-alanyl-D-alanine + UDP in the cytosol. UDP-N-acetylglucosamine-N-acetylmuramyl-(pentapeptide)pyrophosphoryl-undecaprenol N-acetylglucosamine transferase (EC 2.4.1.227), encoded by ERR1022299.contigs.RAST.CDS.2170.
- ATP + Ammonium + Undecaprenyl-diphospho-N-acetylmuramoyl-(N-acetylglucosamine)-L-alanyl-gamma-D-glutamyl-L-lysyl-D-alanyl-D-alanine -> ADP + proton + hydrogenphosphate + Undecaprenyl-diphospho-N-acetylmuramoyl-(N-acetylglucosamine)-L-alanyl-D-isoglutaminyl-L-lysyl-D-alanyl-D-alanine in the cytosol. glutamine synthetase (uaaGgla) (EC 6.3.1.2), encoded by ERR1022299.contigs.RAST.CDS.2501.
- Undecaprenyl phosphate + UDP-N-acetylmuramoyl-L-alanyl-D-glutamyl-meso-2,6-diaminopimeloyl-D-alanyl-D-alanine -> Undecaprenyl-diphospho-N-acetylmuramoyl-L-alanyl-D-glutamyl-meso-2,6-diaminopimeloyl-D-alanyl-D-alanine + UMP in the cytosol. phospho-N-acetylmuramoyl-pentapeptide-transferase (meso-2,6-diaminopimelate) (EC 2.7.8.13), encoded by ERR1022299.contigs.RAST.CDS.2172.
- UDP-N-acetyl-alpha-D-glucosamine(2-) + Undecaprenyl-diphospho-N-acetylmuramoyl-L-alanyl-D-glutamyl-meso-2,6-diaminopimeloyl-D-alanyl-D-alanine -> proton + Undecaprenyl-diphospho-N-acetylmuramoyl-(N-acetylglucosamine)-L-ala-D-glu-meso-2,6-diaminopimeloyl-D-ala-D-ala + UDP in the cytosol. UDP-N-acetylglucosamine-N-acetylmuramyl-(pentapeptide)pyrophosphoryl-undecaprenol N-acetylglucosamine transferase (EC 2.4.1.227), encoded by ERR1022299.contigs.RAST.CDS.2170.
- ATP + Ammonium + Undecaprenyl-diphospho-N-acetylmuramoyl-(N-acetylglucosamine)-L-ala-D-glu-meso-2,6-diaminopimeloyl-D-ala-D-ala -> ADP + proton + hydrogenphosphate + Undecaprenyl-diphospho-N-acetylmuramoyl-(N-acetylglucosamine)-L-alanyl-D-glutaminyl-meso-2,6-diaminopimeloyl-D-alanyl-D-alanine in the cytosol. glutamine synthetase (uaagmda) (EC 6.3.1.2), encoded by ERR1022299.contigs.RAST.CDS.2501.
- Peptidoglycan polymer (n-1 subunits) + proton + Undecaprenyl-diphospho-N-acetylmuramoyl-(N-acetylglucosamine)-L-ala-D-glu-meso-2,6-diaminopimeloyl-D-ala-D-ala -> Peptidoglycan polymer (n subunits) + Carbon dioxide + Undecaprenyl diphosphate in the cytosol. Peptidoglycan subunit synthesis, encoded by ERR1022299.contigs.RAST.CDS.2347 or ERR1022299.contigs.RAST.CDS.2439.
- Water + Undecaprenyl diphosphate -> proton + hydrogenphosphate + Undecaprenyl phosphate in the cytosol. undecaprenyl-diphosphatase (EC 3.6.1.27), encoded by ERR1022299.contigs.RAST.CDS.1668.
- Peptidoglycan polymer (n-1 subunits) + Prenol-45n teichoic acid-glucose substituted <-> glycerol teichoic acid (n=45), linked, glucose substituted + Undecaprenyl phosphate in the cytosol. Teichoic acid glucose substituted export, no gene assigned.
- Peptidoglycan polymer (n-1 subunits) + Prenol-45n teichoic acid <-> glycerol teichoic acid (n=45), linked, unsubstituted + Undecaprenyl phosphate in the cytosol. Teichoic acid unsubstituted export, no gene assigned.
- Prenol-45n teichoic acid + 45 UDPglucose <-> 45 proton + Prenol-45n teichoic acid-glucose substituted + 45 UDP in the cytosol. Polyglycerol-phosphate alpha-glucosyltransferase, no gene assigned.
- Acetyl-CoA + D-Glucosamine 1-phosphate -> N-Acetyl-D-glucosamine 1-phosphate + Coenzyme A + proton in the cytosol. glucosamine-1-phosphate N-acetyltransferase (EC 2.3.1.157), encoded by ERR1022299.contigs.RAST.CDS.1048 and ERR1022299.contigs.RAST.CDS.1048.
- ATP + Ammonium + Undecaprenyl-diphospho-N-acetylmuramoyl-(N-acetylglucosamine)-L-alanyl-D-glutamyl-L-lysyl-D-alanyl-D-alanine -> ADP + proton + hydrogenphosphate + Undecaprenyl-diphospho-N-acetylmuramoyl-(N-acetylglucosamine)-L-alanyl-D-glutaminyl-L-lysyl-D-alanyl-D-alanine in the cytosol. glutamine synthetase (uaaAgld) (EC 6.3.1.2), encoded by ERR1022299.contigs.RAST.CDS.2501.
- Glycerol 3-phosphate + fa6coa,Iso-C16:0 CoA Isohexadecanoyl-CoA <-> 1-hexadecanoyl-sn-glycerol 3-phosphate + Coenzyme A in the cytosol. Hexadecanoyl(palmitoyl)-glycerol-3-phosphate O-acyltransferase, encoded by ERR1022299.contigs.RAST.CDS.801 and ERR1022299.contigs.RAST.CDS.1773.
- D-Glucosamine 1-phosphate <-> D-Glucosamine 6-phosphate in the cytosol. phosphoglucosamine mutase (EC 5.4.2.10), encoded by ERR1022299.contigs.RAST.CDS.2091.
- Glycerol 3-phosphate + Stearoyl-CoA (n-C18:0CoA) -> 1-octadecanoyl-sn-glycerol 3-phosphate + Coenzyme A in the cytosol. Stearoyl-glycerol-3-phosphate O-acyltransferase, encoded by ERR1022299.contigs.RAST.CDS.801 and ERR1022299.contigs.RAST.CDS.1773.
- Glycerol 3-phosphate + Tetradecanoyl-CoA (n-C14:0CoA) <-> 1-tetradecanoyl-sn-glycerol 3-phosphate + Coenzyme A in the cytosol. Tetradecanoyl-CoA(myristoyl)-glycerol-3-phosphate O-acyltransferase, encoded by ERR1022299.contigs.RAST.CDS.801 and ERR1022299.contigs.RAST.CDS.1773.
- dTDP-4-dehydro-6-deoxy-alpha-D-glucose(2-) -> dTDP-4-dehydro-6-deoxy-L-mannose(2-) in the cytosol. DTDP-4-Dehydrorhamnose 3, 5-Epimerase (EC 5.1.3.13), encoded by ERR1022299.contigs.RAST.CDS.615.
- 24 CDPglycerol + Diglucosyl-1,2 dimyristoylglycerol <-> 24 CMP + 24 proton + Myristoyllipoteichoic acid (n=24), linked, unsubstituted in the cytosol. myristoyl-lipoteichoic acid synthesis (n=24), linked, unsubstituted (EC 2.7.8.12), encoded by ERR1022299.contigs.RAST.CDS.617.
- 24 CDPglycerol + Diglucosyl-1,2 dipalmitoylglycerol <-> 24 CMP + 24 proton + Palmitoyllipoteichoic acid (n=24), linked, unsubstituted in the cytosol. palmitoyl-lipoteichoic acid synthesis (n=24), linked, unsubstituted (EC 2.7.8.12), encoded by ERR1022299.contigs.RAST.CDS.617.
- 24 CDPglycerol + Diglucosyl-1,2 distearoylglycerol <-> 24 CMP + 24 proton + Stearoyllipoteichoic acid (n=24), linked, unsubstituted in the cytosol. stearoyl-lipoteichoic acid synthesis (n=24), linked, unsubstituted (EC 2.7.8.12), encoded by ERR1022299.contigs.RAST.CDS.617.
- 24 CDPglycerol + Diglucosyl-1,2 dianteisopentadecanoylglycerol <-> Anteisopentadecanoyllipoteichoic acid (n=24), linked, unsubstituted + 24 CMP + 24 proton in the cytosol. anteisopentadecanoyl-lipoteichoic acid synthesis (n=24), linked, unsubstituted (EC 2.7.8.12), encoded by ERR1022299.contigs.RAST.CDS.617.
- 24 CDPglycerol + Diglucosyl-1,2 dianteisoheptadecanoylglycerol <-> Anteisoheptadecanoyllipoteichoic acid (n=24), linked, unsubstituted + 24 CMP + 24 proton in the cytosol. anteisoheptadecanoyl-lipoteichoic acid synthesis (n=24), linked, unsubstituted (EC 2.7.8.12), encoded by ERR1022299.contigs.RAST.CDS.617.
- 24 CDPglycerol + Diglucosyl-1,2 diisotetradecanoylglycerol <-> 24 CMP + 24 proton + Isotetradecanoyllipoteichoic acid (n=24), linked, unsubstituted in the cytosol. isotetradecanoyl-lipoteichoic acid synthesis (n=24), linked, unsubstituted (EC 2.7.8.12), encoded by ERR1022299.contigs.RAST.CDS.617.
- 24 CDPglycerol + Diglucosyl-1,2 diisopentadecanoylglycerol <-> 24 CMP + 24 proton + Isopentadecanoyllipoteichoic acid (n=24), linked, unsubstituted in the cytosol. isopentadecanoyl-lipoteichoic acid synthesis (n=24), linked, unsubstituted (EC 2.7.8.12), encoded by ERR1022299.contigs.RAST.CDS.617.
- 24 CDPglycerol + Diglucosyl-1,2 diisohexadecanoylglycerol <-> 24 CMP + 24 proton + Isohexadecanoyllipoteichoic acid (n=24), linked, unsubstituted in the cytosol. isohexadecanoyl-lipoteichoic acid synthesis (n=24), linked, unsubstituted (EC 2.7.8.12), encoded by ERR1022299.contigs.RAST.CDS.617.
- 24 CDPglycerol + Diglucosyl-1,2 diisoheptadecanoylglycerol <-> 24 CMP + 24 proton + Isoheptadecanoyllipoteichoic acid (n=24), linked, unsubstituted in the cytosol. isoheptadecanoyl-lipoteichoic acid synthesis (n=24), linked, unsubstituted (EC 2.7.8.12), encoded by ERR1022299.contigs.RAST.CDS.617.
- proton + Nicotinamide adenine dinucleotide phosphate - reduced + UDP-N-acetyl-3-O-(1-carboxyvinyl)-D-glucosamine -> Nicotinamide adenine dinucleotide phosphate + UDP-N-acetylmuramate in the cytosol. UDP-N-acetylenolpyruvoylglucosamine reductase (EC 1.1.1.158), encoded by ERR1022299.contigs.RAST.CDS.1592.
- L-alanine + ATP + UDP-N-acetylmuramate -> ADP + proton + hydrogenphosphate + UDP-N-acetylmuramoyl-L-alanine in the cytosol. UDP-N-acetylmuramoyl-L-alanine synthetase (EC 6.3.2.8), encoded by ERR1022299.contigs.RAST.CDS.2182.
- ATP + D-Glutamate + UDP-N-acetylmuramoyl-L-alanine -> ADP + proton + hydrogenphosphate + UDP-N-acetylmuramoyl-L-alanyl-D-glutamate in the cytosol. UDP-N-acetylmuramoyl-L-alanyl-D-glutamate synthetase (EC 6.3.2.9), encoded by ERR1022299.contigs.RAST.CDS.1949.
- meso-2,6-Diaminoheptanedioate + ATP + UDP-N-acetylmuramoyl-L-alanyl-D-glutamate -> ADP + proton + hydrogenphosphate + UDP-N-acetylmuramoyl-L-alanyl-D-gamma-glutamyl-meso-2,6-diaminopimelate in the cytosol. UDP-N-acetylmuramoyl-L-alanyl-D-glutamyl-meso-2,6-diaminopimelate synthetase (EC 6.3.2.13), encoded by ERR1022299.contigs.RAST.CDS.2174.
- D-Alanyl-D-alanine + ATP + UDP-N-acetylmuramoyl-L-alanyl-D-gamma-glutamyl-meso-2,6-diaminopimelate -> ADP + proton + hydrogenphosphate + UDP-N-acetylmuramoyl-L-alanyl-D-glutamyl-meso-2,6-diaminopimeloyl-D-alanyl-D-alanine in the cytosol. UDP-N-acetylmuramoyl-L-alanyl-D-glutamyl-meso-2,6-diaminopimeloyl-D-alanyl-D-alanine synthetase (EC 6.3.2.15), no gene assigned.
- Farnesyl diphosphate + 8 Isopentenyl diphosphate -> 8 Diphosphate + Undecaprenyl diphosphate in the cytosol. Undecaprenyl diphosphate synthase (EC 2.5.1.31), encoded by ERR1022299.contigs.RAST.CDS.1610.
- 2-Octaprenyl-6-methoxy-1,4-benzoquinone + S-Adenosyl-L-methionine -> 2-Octaprenyl-3-methyl-6-methoxy-1,4-benzoquinone + S-Adenosyl-L-homocysteine + proton in the cytosol. URFGTT (EC 2.1.1.-), encoded by ERR1022299.contigs.RAST.CDS.312.